iJL208 with inactive CHTNDAe (jclachance/iJL208): Amino acid salvage
Organism: an organism or community that the file does not name
17 reactions and 7 genes.

- L-alanyl-L-aspartate + H2O <-> L-Alanine + L-Aspartate in the cytosol. aminopeptidase, encoded by Mfl056 or (pepA [Mfl070] and pepA [Mfl071] and pepA [Mfl072]) or map [Mfl145] or Mfl241 or Mfl379.
- H2O + met-L-ala-L <-> L-Alanine + L-Methionine in the cytosol. aminopeptidase, encoded by Mfl056 or (pepA [Mfl070] and pepA [Mfl071] and pepA [Mfl072]) or map [Mfl145] or Mfl241 or Mfl379.
- ala-L-gln-L + H2O <-> L-Alanine + L-Glutamine in the cytosol. aminopeptidase, encoded by Mfl056 or (pepA [Mfl070] and pepA [Mfl071] and pepA [Mfl072]) or map [Mfl145] or Mfl241 or Mfl379.
- ala-L-glu-L + H2O <-> L-Alanine + L-Glutamate in the cytosol. aminopeptidase, encoded by Mfl056 or (pepA [Mfl070] and pepA [Mfl071] and pepA [Mfl072]) or map [Mfl145] or Mfl241 or Mfl379.
- L-alanylglycine + H2O <-> L-Alanine + Glycine in the cytosol. aminopeptidase, encoded by Mfl056 or (pepA [Mfl070] and pepA [Mfl071] and pepA [Mfl072]) or map [Mfl145] or Mfl241 or Mfl379.
- Alanylhistidine + H2O <-> L-Alanine + L-Histidine in the cytosol. aminopeptidase, encoded by Mfl056 or (pepA [Mfl070] and pepA [Mfl071] and pepA [Mfl072]) or map [Mfl145] or Mfl241 or Mfl379.
- N-L-Alanyl-L-leucine + H2O <-> L-Alanine + L-Leucine in the cytosol. aminopeptidase, encoded by Mfl056 or (pepA [Mfl070] and pepA [Mfl071] and pepA [Mfl072]) or map [Mfl145] or Mfl241 or Mfl379.
- N-L-alanyl-L-threonine + H2O <-> L-Alanine + L-Threonine in the cytosol. aminopeptidase, encoded by Mfl056 or (pepA [Mfl070] and pepA [Mfl071] and pepA [Mfl072]) or map [Mfl145] or Mfl241 or Mfl379.
- glycyl-L-glutamic acid + H2O <-> L-Glutamate + Glycine in the cytosol. aminopeptidase, encoded by Mfl056 or (pepA [Mfl070] and pepA [Mfl071] and pepA [Mfl072]) or map [Mfl145] or Mfl241 or Mfl379.
- N-Glycyl-L-methionine + H2O <-> Glycine + L-Methionine in the cytosol. aminopeptidase, encoded by Mfl056 or (pepA [Mfl070] and pepA [Mfl071] and pepA [Mfl072]) or map [Mfl145] or Mfl241 or Mfl379.
- N-glycyl-L-aspartic acid + H2O <-> L-Aspartate + Glycine in the cytosol. aminopeptidase, encoded by Mfl056 or (pepA [Mfl070] and pepA [Mfl071] and pepA [Mfl072]) or map [Mfl145] or Mfl241 or Mfl379.
- L-Proline, 1-glycyl- + H2O <-> Glycine + L-Proline in the cytosol. aminopeptidase, encoded by Mfl056 or (pepA [Mfl070] and pepA [Mfl071] and pepA [Mfl072]) or map [Mfl145] or Mfl241 or Mfl379.
- glycyl-L-asparagine + H2O <-> L-Asparagine + Glycine in the cytosol. aminopeptidase, encoded by Mfl056 or (pepA [Mfl070] and pepA [Mfl071] and pepA [Mfl072]) or map [Mfl145] or Mfl241 or Mfl379.
- L-Glycylglutamine + H2O <-> L-Glutamine + Glycine in the cytosol. aminopeptidase, encoded by Mfl056 or (pepA [Mfl070] and pepA [Mfl071] and pepA [Mfl072]) or map [Mfl145] or Mfl241 or Mfl379.
- L-Serine + 5,6,7,8-Tetrahydrofolate <-> Glycine + H2O + 5,10-Methylenetetrahydrofolate in the cytosol. glycine hydroxymethyltransferase, reversible (EC 2.1.2.1), encoded by glyA [Mfl106].
- Cys-Gly + H2O <-> L-Cysteine + Glycine in the cytosol. membrane alanyl aminopeptidase, no gene assigned.
- 1-Pyrroline-5-carboxylate + 2 H+ + NADPH -> NADP+ + L-Proline in the cytosol. pyrroline-5-carboxylate reductase (EC 1.5.1.2), encoded by Mfl045.

Genes: Mfl056, pepA, map, Mfl241, Mfl379, glyA, Mfl045